# De Novo Triacylglycerol Biosynthesis TG(22:0/18:1(11Z)/22:5(4Z,7Z,10Z,13Z,16Z)) (PW135750)

Organism: Mus musculus
Category: Metabolic
Propagated by homology from PW020566

## Reactions among these elements
1. Dihydroxyacetone phosphate + NADH => Glycerol 3-phosphate + NAD; catalysed by Glycerol-3-phosphate dehydrogenase [NAD(+)], cytoplasmic (Gpd1)
2. Docosanoyl-CoA + Glycerol 3-phosphate => Coenzyme A + LysoPA(22:0/0:0); catalysed by Glycerol-3-phosphate acyltransferase (Gpam)
3. LysoPA(22:0/0:0) + cis-Vaccenoyl-CoA => Coenzyme A + PA(22:0/18:1(11Z)); catalysed by 1-Acyl-sn-glycerol-3-phosphate acyltransferase
4. PA(22:0/18:1(11Z)) + Water => DG(22:0/18:1(11Z)/0:0) + Phosphate; catalysed by Phosphatidate phosphatase
5. DG(22:0/18:1(11Z)/0:0) + Osbondoyl-CoA => TG(22:0/18:1(11Z)/22:5(4Z,7Z,10Z,13Z,16Z)) + Coenzyme A; catalysed by Diacylglycerol O-acyltransferase

## Proteins
Glycerol-3-phosphate dehydrogenase [NAD(+)], cytoplasmic (Gpd1, P13707)

## Metabolites
cis-Vaccenoyl-CoA; Coenzyme A; DG(22:0/18:1(11Z)/0:0); Dihydroxyacetone phosphate; Docosanoyl-CoA; Glycerol 3-phosphate; Hydrogen Ion; LysoPA(22:0/0:0); NAD; NADH; Osbondoyl-CoA; PA(22:0/18:1(11Z)); Phosphate; TG(22:0/18:1(11Z)/22:5(4Z,7Z,10Z,13Z,16Z)); Water

## Description
A triglyceride (TG, triacylglycerol, TAG, or triacylglyceride) is an ester derived from glycerol and three fatty acids. Triglycerides are the main constituents of body fat in humans and other animals, as well as vegetable fat. They are also present in the blood to enable the bidirectional transference of adipose fat and blood glucose from the liver, and are a major component of human skin oils. (Wikipedia) De novo biosynthesis of triglycerides is also known as the phosphatidic acid pathway, and it is mainly associated with the liver and adipose tissue. All membrane-localized enzymes are coloured dark green in the image. First, dihydroxyacetone phosphate (or glycerone phosphate) from glycolysis is used by the cytosolic enzyme glycerol-3-phosphate dehydrogenase [NAD(+)] to synthesize sn-glycerol 3-phosphate. Second, the mitochondrial outer membrane enzyme glycerol-3-phosphate acyltransferase esterifies an acyl-group to the sn-1 position of sn-glycerol 3-phosphate to form 1-acyl-sn-glycerol 3-phosphate (lysophosphatidic acid or LPA). The next three steps are localized to the endoplasmic reticulum membrane. The enzyme 1-acyl-sn-glycerol-3-phosphate acyltransferase converts LPA into phosphatidic acid (1,2-diacyl-sn-glycerol 3-phosphate) by esterifying an acyl-group to the sn-2 position of the glycerol backbone. Next, magnesium-dependent phosphatidate phosphatase catalyzes the conversion of phosphatidic acid into diacylglycerol. Last, the enzyme diacylglycerol O-acyltransferase synthesizes triacylglycerol from diacylglycerol and a fatty acyl-CoA.